NADH to cytochrome bd oxidase electron transfer I in an organism or community that the file does not name
Subsystem of BV (cumbof/muODE), a genome-scale metabolic model of an organism or community that the file does not name. It holds 14 reactions and 10 genes.

1. quinone reductase, EC 7.1.1.2
   H+ + NADH + Menaquinone 7 -> NAD + mql7  (cytosol)
   Genes: CP000139_1_857

2. NADH:ubiquinone oxidoreductase, EC 7.1.1.2
   H+ + NADH + Q -> NAD + QH2  (cytosol)
   Genes: (CP000139_1_1782 and CP000139_1_1783 and CP000139_1_1787 and CP000139_1_1788 and CP000139_1_3267 and CP000139_1_3268 and CP000139_1_3270 and CP000139_1_3271 and CP000139_1_3272) or CP000139_1_857

3. NADH dehydrogenase (ubiquinone-8 & 3 protons) (periplasm), EC 7.1.1.2
   5 H+ [cytosol] + NADH [cytosol] + Ubiquinone-8 [cytosol] <-> NAD [cytosol] + 4 H+ [extracellular space] + Ubiquinol-8 [cytosol]
   Genes: CP000139_1_857

4. dihydronicotinamide adenine dinucleotide-coenzyme Q reductase, EC 7.1.1.2
   H+ + NADH + Ubiquinone-8 -> NAD + Ubiquinol-8  (cytosol)
   Genes: CP000139_1_857

5. Complex I dehydrogenase, EC 7.1.1.2
   H+ + NADH + Ubiquinone-6 -> NAD + Ubiquinol-6  (cytosol)
   Genes: CP000139_1_857

6. NADH dehydrogenase (menaquinone-7 & 4 protons), EC 7.1.1.2
   5 H+ [cytosol] + NADH [cytosol] + Menaquinone 7 [cytosol] -> NAD [cytosol] + 4 H+ [extracellular space] + mql7 [cytosol]
   Genes: CP000139_1_857

7. NADH dehydrogenase (methylmenaquinone7 & no proton), EC 7.1.1.2
   H+ + NADH + methylmenaquinone 7 -> NAD + methymenaquinol 7  (cytosol)
   Genes: CP000139_1_857

8. NADH dehydrogenase (methylmenaquinone-7 & 4 protons), EC 7.1.1.2
   5 H+ [cytosol] + NADH [cytosol] + methylmenaquinone 7 [cytosol] <-> NAD [cytosol] + 4 H+ [extracellular space] + methymenaquinol 7 [cytosol]
   Genes: CP000139_1_857

9. NADH dehydrogenase (menaquinone-8 & 0 protons), EC 7.1.1.2
   H+ + NADH + Menaquinone 8 -> NAD + Menaquinol 8  (cytosol)
   Genes: CP000139_1_857

10. NADH dehydrogenase (menaquinone-8 & 3 protons) (periplasm), EC 7.1.1.2
   NAD [cytosol] + 3 H+ [extracellular space] + Menaquinol 8 [cytosol] -> 4 H+ [cytosol] + NADH [cytosol] + Menaquinone 8 [cytosol]
   Genes: CP000139_1_857

11. NADH dehydrogenase (menaquinone-8 & 2 protons), EC 7.1.1.2
   3 H+ [cytosol] + NADH [cytosol] + Menaquinone 8 [cytosol] -> NAD [cytosol] + 2 H+ [extracellular space] + Menaquinol 8 [cytosol]
   Genes: CP000139_1_857

12. NADH dehydrogenase (demethylmenaquinone-8 & 3 protons) (periplasm), EC 7.1.1.2
   NAD [cytosol] + 3 H+ [extracellular space] + 2-Demethylmenaquinol 8 [cytosol] -> 4 H+ [cytosol] + NADH [cytosol] + 2-Demethylmenaquinone 8 [cytosol]
   Genes: CP000139_1_857

13. quinone reductase, EC 7.1.1.2
   H+ + NADH + 2-Demethylmenaquinone 8 -> NAD + 2-Demethylmenaquinol 8  (cytosol)
   Genes: CP000139_1_857

14. NADH dehydrogenase (demethylmenaquinone-8 & 2.8 protons), EC 7.1.1.2
   3.8 H+ [cytosol] + NADH [cytosol] + 2-Demethylmenaquinone 8 [cytosol] -> NAD [cytosol] + 2.8 H+ [extracellular space] + 2-Demethylmenaquinol 8 [cytosol]
   Genes: CP000139_1_857